One subsystem of AGORA2 Escherichia coli PA8, a genome-scale metabolic model of Escherichia coli PA8, version 2.01: 17 reactions and 9 genes.

1. 8-amino-7-oxononanoate synthase, EC 2.3.1.47
   L-alanine + H+ + Pimeloyl-CoA <=> 8-Amino-7-oxononanoate + CO2 + CoA  (cytosol)
   MetaNetX MNXR733

2. adenosylmethionine-8-amino-7-oxononanoate transaminase, EC 2.6.1.62
   8-Amino-7-oxononanoate + S-Adenosyl-L-methionine <=> S-Adenosyl-4-methylthio-2-oxobutanoate + 7,8-Diaminononanoate  (cytosol)
   Genes: 1005492.3.1212.peg
   MetaNetX MNXR700

3. dethiobiotin synthase, EC 6.3.3.3
   ATP + CO2 + 7,8-Diaminononanoate => ADP + Dethiobiotin + 3 H+ + phosphate  (cytosol)
   Genes: 1005492.3.1216.peg or 1005492.3.2215.peg
   MetaNetX MNXR1455

4. Biotin synthase, EC 2.8.1.6
   S-Adenosyl-L-methionine + Dethiobiotin + Sulfur => Biotin + 5-Deoxyadenosine + H+ + L-methionine  (cytosol)
   Genes: 1005492.3.1213.peg
   MetaNetX MNXR81823

5. Biotin sulfoxide reductase, EC 1.-.-.-
   d-biotin d-sulfoxide + H+ + NADH => Biotin + H2O + NAD+  (cytosol)
   Genes: ECPA8_RS23285
   MetaNetX MNXR26767

6. Biotin sulfoxide reductase, EC 1.-.-.-
   d-biotin d-sulfoxide + H+ + NADPH => Biotin + H2O + NADP+  (cytosol)
   Genes: ECPA8_RS23285
   MetaNetX MNXR26768

7. biotin-carboxyl-carrier-protein:carbon-dioxide ligase (ADP-forming)
   Holocarboxylase (biotin covalent bound to Lys residue of apoC) + ATP + Bicarbonate => ADP + Carboxybiotin-carboxyl-carrier protein + H+ + phosphate  (cytosol)
   Genes: ECPA8_RS04695 and ECPA8_RS01500 and unknown gene and ECPA8_RS04690

8. Malonyl-CoA methyltransferase BioC, EC 2.1.1.197
   S-Adenosyl-L-methionine + Malonyl-CoA => S-Adenosyl-L-homocysteine + Malonyl-CoA methyl ester  (cytosol)

9. Malonyl-CoA condensation catalyzed by FabH
   H+ + Malonyl-[acyl-carrier protein] + Malonyl-CoA methyl ester => 3-ketoglutaryl-ACP methyl ester + CO2 + CoA  (cytosol)

10. 3-ketoacyl-ACP-reductase (FabG)
   3-ketoglutaryl-ACP methyl ester + H+ + NADPH => 3-hydroxyglutaryl-ACP methyl ester + NADP+  (cytosol)

11. 3-hydroxyacyl-ACP-dehydratase (FabZ)
   3-hydroxyglutaryl-ACP methyl ester => Enoylglutaryl-ACP methyl ester + H2O  (cytosol)

12. Enoyl-ACP-reductase (FabI)
   Enoylglutaryl-ACP methyl ester + H+ + NADPH => Glutaryl-ACP methyl ester + NADP+  (cytosol)

13. Glutaryl-ACP condensation catalyzed by FabB or FabF
   Glutaryl-ACP methyl ester + H+ + Malonyl-[acyl-carrier protein] => 3-ketopimeloyl-ACP methyl ester + acyl carrier protein + CO2  (cytosol)

14. 3-ketoacyl-ACP-reductase (FabG)
   3-ketopimeloyl-ACP methyl ester + H+ + NADPH => 3-hydroxypimeloyl-ACP methyl ester + NADP+  (cytosol)

15. 3-hydroxyacyl-ACP-dehydratase (FabZ)
   3-hydroxypimeloyl-ACP methyl ester => Enoylpimeloyl-ACP methyl ester + H2O  (cytosol)

16. Enoyl-ACP-reductase (FabI)
   Enoylpimeloyl-ACP methyl ester + H+ + NADPH => NADP+ + Pimeloyl-ACP methyl ester  (cytosol)

17. Cleavage of ester from pimeloyl-ACP methyl ester (BioH), EC 3.1.1.85
   H2O + Pimeloyl-ACP methyl ester => H+ + methanol + Pimeloyl-ACP  (cytosol)
   Genes: 1005492.3.4421_4.peg

Subsystem: Biotin metabolism